One subsystem of 103621.21 (emmamglass/ProbioticsAndWomensHealth), a genome-scale metabolic model of Actinomyces urogenitalis: 19 reactions and 17 genes.
The model file names no subsystems; reactions are grouped by the subsystem or pathway that their identifiers have in BiGG, VMH, KEGG or MetaCyc, so a group may be only a fragment of its pathway.
The model names genes by KEGG entries, such as ard:AXF14_09315. These are probably homologs, not this organism's own genes.

1. Tyrosine Transaminase, EC 2.6.1.1, 2.6.1.5, 2.6.1.57
   L-Tyrosine + 2-Oxoglutarate ⇌ p-hydroxyphenylpyruvate + L-Glutamate  (cytosol)
   Genes: ard:AXF14_09315 or air:NCTC12972_01503 or actz:CWT12_00480

2. R08774, EC 2.1.1.201
   2-Polyprenyl-6-methoxy-1,4-benzoquinone + S-Adenosyl-L-methionine ⇌ 2-Polyprenyl-3-methyl-6-methoxy-1,4-benzoquinone + S-Adenosyl-homocysteine + H+  (cytosol)
   Genes: ard:AXF14_01955

3. S-Adenosyl-L-Methione:Demethylmenaquinone Methyltransferase, EC 2.1.1.163
   2dmmq7 + S-Adenosyl-L-methionine ⇌ S-Adenosyl-homocysteine + H+ + mql7  (cytosol)
   Genes: ard:AXF14_01955

4. S-adenosyl-L-methione:demethylmenaquinol methyltransferase, EC 2.1.1.163
   Demethylmenaquinol + S-Adenosyl-L-methionine ⇌ S-Adenosyl-homocysteine + H+ + Menaquinol  (cytosol)
   Genes: ard:AXF14_01955

5. R05614, EC 2.1.1.64
   2-Octaprenyl-3-methyl-5-hydroxy-6-methoxy-1,4-benzoquinone + S-Adenosyl-L-methionine ⇌ Ubiquinone-8 + S-Adenosyl-homocysteine + 3 H+  (cytosol)
   Genes: anh:A6F65_00167 or iva:Isova_2413

6. S-Adenosyl-L-Methionine:3-(All-Trans-Octaprenyl)Benzene-1,2-Diol 2-O-Methyltransferase, EC 2.1.1.222
   2-Octaprenyl-6-hydroxyphenol + S-Adenosyl-L-methionine ⇌ 2-Octaprenyl-6-methoxyphenol + S-Adenosyl-homocysteine + H+  (cytosol)
   Genes: anh:A6F65_00167 or iva:Isova_2413

7. S-Adenosyl-L-Methionine:3-Polyprenylcatechol 1-O-Methyltransferase;, EC 2.1.1.-, 2.1.1.222
   3-Polyprenylcatechol + S-Adenosyl-L-methionine ⇌ 2-Polyprenyl-6-methoxyphenol + S-Adenosyl-homocysteine + H+  (cytosol)
   Genes: anh:A6F65_00167 or iva:Isova_2413

8. R08781, EC 2.1.1.114, 2.1.1.64
   2-Polyprenyl-3-methyl-5-hydroxy-6-methoxy-1,4-benzoquinone + S-Adenosyl-L-methionine ⇌ S-Adenosyl-homocysteine + Q  (cytosol)
   Genes: anh:A6F65_00167 or iva:Isova_2413

9. Nadh:Menaquinone Oxidoreductase, EC 1.6.5.2
   NADH + H+ + mql7 ⇌ NAD + Menaquinol  (cytosol)
   Genes: dat:HRM2_16600 or bcz:BCE33L3128

10. rxn03397_c, EC 2.1.1.201
   2-Octaprenyl-6-methoxy-1,4-benzoquinone + S-Adenosyl-L-methionine → 2-Octaprenyl-3-methyl-6-methoxy-1,4-benzoquinone + S-Adenosyl-homocysteine + H+  (cytosol)
   Genes: ard:AXF14_01955

11. (1R,6R)-6-hydroxy-2-succinylcyclohexa-2,4-diene-1-carboxylate hydrolyase (2-succinylbenzoate-forming), EC 4.2.1.113
   SHCHC → Succinylbenzoate + H2O  (cytosol)
   Genes: ahw:NCTC11636_02289

12. O-Succinylbenzoate:CoA ligase (AMP-forming), EC 6.2.1.26
   Succinylbenzoate + ATP + CoA → Succinylbenzoyl-CoA + PPi + AMP + H+  (cytosol)
   Genes: ard:AXF14_02200

13. Naphthoate Synthase, EC 4.1.3.36
   Succinylbenzoyl-CoA + H+ ⇌ H2O + 1,4-Dihydroxy-2-naphthoyl-CoA  (cytosol)
   Genes: ard:AXF14_02165

14. 1,4-dihydroxy-2-naphthoyl-CoA hydrolase, EC 3.1.2.28
   1,4-Dihydroxy-2-naphthoyl-CoA + H2O → CoA + 1-4-Dihydroxy-2-naphthoate + H+  (cytosol)
   Genes: ard:AXF14_11140

15. rxn04673, EC 2.5.1.-
   Phytyl diphosphate + 1-4-Dihydroxy-2-naphthoate → Demethylphylloquinone + CO2 + PPi + 2 H+  (cytosol)
   Genes: air:NCTC12972_00124

16. rxn04674, EC 2.1.1.163
   Demethylphylloquinone + S-Adenosyl-L-methionine → Vitamin K1 + S-Adenosyl-homocysteine + H+  (cytosol)
   Genes: ard:AXF14_01955

17. 4-hydroxy-3-polyprenylbenzoate carboxy-lyase, EC 4.1.1.-
   2-Polyprenylphenol + CO2 ⇌ 4-Hydroxy-3-polyprenylbenzoate + H+  (cytosol)
   Genes: kpn:KPN_01161 or niy:FQ775_05405

18. Menf, EC 5.4.4.2, 5.4.99.6
   Chorismate ⇌ Isochorismate  (cytosol)
   Genes: actz:CWT12_09620

19. Sephchc Synthase, EC 2.2.1.9
   2-Oxoglutarate + H+ + Isochorismate → 2-Succinyl-5-enolpyruvyl-6-hydroxy-3-cyclohexene-1-carboxylate + CO2  (cytosol)
   Genes: air:NCTC12972_00131

Subsystem: Ubiquinone and other terpenoid-quinone biosynthesis